Path2Models BMID000000141241: Folate biosynthesis
Organism: Deinococcus radiodurans (strain ATCC 13939 / DSM 20539 / JCM 16871 / LMG 4051 / NBRC 15346 / NCIMB 9279 / R1 / VKM B-1422)
24 reactions and 15 genes.
The model assigns no subsystems; reactions are grouped by the KEGG pathway of their KEGG reaction, so a group may be only a fragment of its pathway. Arrows are two-way because the pipeline did not curate directions.

reaction | equation | compartment | EC | gene rule | PMID
dihydrofolate:NAD+ oxidoreductase | H(+) + NADH(2-) + folate <=> dihydrofolate(2-) + NAD(+) | intracellular | 1.5.1.3 | DR_2632 | -
5,6,7,8-tetrahydrofolate:NAD+ oxidoreductase | H(+) + NADH(2-) + dihydrofolate(2-) <=> (6S)-5,6,7,8-tetrahydrofolate + NAD(+) | intracellular | 1.5.1.3 | DR_2632 | -
5,6,7,8-tetrahydrofolate:NAD+ oxidoreductase | 2 H(+) + 2 NADH(2-) + folate <=> (6S)-5,6,7,8-tetrahydrofolate + 2 NAD(+) | intracellular | 1.5.1.3 | DR_2632 | -
5,6,7,8-tetrahydrofolate:NADP+ oxidoreductase | H(+) + dihydrofolate(2-) + NADPH <=> NADP(+) + (6S)-5,6,7,8-tetrahydrofolate | intracellular | 1.5.1.3 | DR_2632 or MetaCyc_GH46_2687_MONOMER | -
dihydrofolate:NADP+ oxidoreductase | H(+) + NADPH + folate <=> dihydrofolate(2-) + NADP(+) | intracellular | 1.5.1.3 | DR_2632 | -
7,8-dihydropteroate:L-glutamate ligase (ADP-forming) | H(+) + dihydrofolate(2-) + ADP + phosphate <=> ATP + L-glutamate + 7,8-dihydropteroate | intracellular | 6.3.2.12, 6.3.2.17 | DR_0340 or DR_2575 | -
2-amino-4-hydroxy-6-hydroxymethyl-7,8-dihydropteridine-diphosphate:4-aminobenzoate 2-amino-4-hydroxydihydropteridine-6-methenyltransferase | 2-Amino-4-hydroxy-6-hydroxymethyl-7,8-dihydropteridine diphosphate + 4-aminobenzoate <=> diphosphate(3-) + 7,8-dihydropteroate | intracellular | 2.5.1.15 | DR_0168 or MetaCyc_GH46_174_MONOMER | -
2-amino-4-hydroxy-6-hydroxymethyl-7,8-dihydropteridine:4-aminobenzoate 2-amino-4-hydroxydihydropteridine-6-methenyltransferase | H2O + 7,8-dihydropteroate <=> 4-aminobenzoate + 2-amino-6-(hydroxymethyl)-7,8-dihydropteridin-4-ol | intracellular | 2.5.1.15 | DR_0168 | -
ATP:2-amino-4-hydroxy-6-hydroxymethyl-7,8-dihydropteridine 6'-pyrophosphotransferase | H(+) + 2-Amino-4-hydroxy-6-hydroxymethyl-7,8-dihydropteridine diphosphate + AMP <=> ATP + 2-amino-6-(hydroxymethyl)-7,8-dihydropteridin-4-ol | intracellular | 2.7.6.3 | DR_0170 or MetaCyc_GH46_176_MONOMER | -
2-amino-4-hydroxy-6-(D-erythro-1,2,3-trihydroxypropyl)-7,8-dihydropteridine glycolaldehyde-lyase | 7,8-dihydroneopterin <=> glycolaldehyde + 2-amino-6-(hydroxymethyl)-7,8-dihydropteridin-4-ol | intracellular | 4.1.2.25 | DR_0169 or MetaCyc_GH46_175_MONOMER | -
4-amino-4-deoxychorismate pyruvate-lyase | H(+) + pyruvate + 4-aminobenzoate <=> 4-amino-4-deoxychorismate(1-) | intracellular | 4.1.3.38 | - | -
chorismate:L-glutamine aminotransferase | chorismate(2-) + L-glutamine zwitterion <=> 4-amino-4-deoxychorismate(1-) + L-glutamate | intracellular | 2.6.1.85 | MetaCyc_GH46_1395_MONOMER | -
Tetrahydrofolyl-[Glu](n):L-glutamate gamma-ligase (ADP-forming) | Tetrahydrofolyl-[Glu](n) + ATP + L-glutamate <=> Tetrahydrofolyl-[Glu](n) + ADP + phosphate | intracellular | 6.3.2.17 | DR_0340 or DR_2575 | -
Tetrahydrofolate:L-glutamate gamma-ligase (ADP-forming) | ATP + (6S)-5,6,7,8-tetrahydrofolate + L-glutamate <=> a tetrahydrofolate-glutamate + ADP + phosphate | intracellular | 6.3.2.17 | DR_0340 or DR_2575 | -
GTP 8,9-lyase (cyclic pyranopterin monophosphate-forming) | H2O + GTP <=> diphosphate(3-) + cyclic pyranopterin monophosphate hydrate | intracellular | 4.1.99.18 | DR_0266 or DR_2571 | -
R09395 | cyclic pyranopterin monophosphate hydrate + 2 a sulfur acceptor <=> Molybdopterin | intracellular | - | DR_2607 | -
R04638 | H2O + 7,8-dihydroneopterin 3'-triphosphate(4-) <=> H(+) + diphosphate(3-) + 7,8-dihydroneopterin 3'-phosphate(2-) | intracellular | 3.6.1.-, 3.6.1.n4 | - | -
R04621 | phosphate + 7,8-dihydroneopterin <=> 7,8-dihydroneopterin 3'-phosphate(2-) + H2O | intracellular | 3.6.1.- | - | -
5,6,7,8-tetrahydrofolate:NADP+ oxidoreductase | 2 H(+) + 2 NADPH + folate <=> 2 NADP(+) + (6S)-5,6,7,8-tetrahydrofolate | intracellular | 1.5.1.3 | DR_2632 | -
7-aminomethyl-7-carbaguanine:NADP+ oxidoreductase | 3 H(+) + 7-cyano-7-deazaguanine + 2 NADPH <=> 7-ammoniomethyl-7-deazaguanine + 2 NADP(+) | intracellular | 1.7.1.13 | - | -
2-Amino-4-hydroxy-6-(erythro-1,2,3-trihydroxypropyl) dihydropteridine triphosphate hydrolase | H(+) + H2O + 7,8-dihydroneopterin 3'-triphosphate(4-) <=> 2,5-Diamino-6-(5'-triphosphoryl-3',4'-trihydroxy-2'-oxopentyl)- amino-4-oxopyrimidine | intracellular | 3.5.4.16 | DR_0036 | -
2,5-Diaminopyrimidine nucleoside triphosphate mutase | H(+) + triaminopyrimidine triphosphate <=> 2,5-Diamino-6-(5'-triphosphoryl-3',4'-trihydroxy-2'-oxopentyl)- amino-4-oxopyrimidine | intracellular | 3.5.4.16 | DR_0036 | -
GTP 8,9-hydrolase | H(+) + H2O + GTP <=> Formamidopyrimidine nucleoside triphosphate | intracellular | 3.5.4.16 | DR_0036 | -
formamidopyrimidine nucleoside triphosphate amidohydrolase | H2O + Formamidopyrimidine nucleoside triphosphate <=> 2 H(+) + formate + triaminopyrimidine triphosphate | intracellular | 3.5.4.16 | DR_0036 | -

Genes: DR_2632, MetaCyc_GH46_2687_MONOMER, DR_0340, DR_2575, DR_0168, MetaCyc_GH46_174_MONOMER, DR_0170, MetaCyc_GH46_176_MONOMER, DR_0169, MetaCyc_GH46_175_MONOMER, DR_0036, DR_0266, DR_2571, DR_2607, MetaCyc_GH46_1395_MONOMER